Glutamate metabolism in Kosakonia sacchari SP1
Subsystem of EMBL GEMs Kosakonia sacchari SP1, a genome-scale metabolic model of Kosakonia sacchari SP1. It holds 6 reactions and 8 genes.
The model file names no subsystems; reactions are grouped by the subsystem or pathway that their identifiers have in BiGG, VMH, KEGG or MetaCyc, so a group may be only a fragment of its pathway.

1. Glutamine synthetase (GLNS), EC 6.3.1.2
   ATP + L-Glutamate + Ammonium => ADP + L-Glutamine + H+ + Phosphate  (cytosol)
   Genes: C813_RS29850 or glnA

2. Glutaminase (GLUN), EC 6.3.5.5
   L-Glutamine + H2O => L-Glutamate + Ammonium  (cytosol)
   Genes: glsB or pabB

3. Glutamate Decarboxylase (GLUDC), EC 4.1.1.15
   L-Glutamate + H+ => 4-Aminobutanoate + CO2  (cytosol)
   Genes: C813_RS28390

4. Glutamate dehydrogenase  NAD (GLUDxi), EC 1.4.1.4
   L-Glutamate + H2O + NAD+ => 2-Oxoglutarate + H+ + NADH + Ammonium  (cytosol)
   Genes: gdhA

5. Glutamate dehydrogenase (NADP) (GLUDy), EC 1.4.1.4
   L-Glutamate + H2O + NADP+ <=> 2-Oxoglutarate + H+ + NADPH + Ammonium  (cytosol)
   Genes: gdhA

6. Glutamate synthase (NADPH) (GLUSy), EC 1.4.1.13
   2-Oxoglutarate + L-Glutamine + H+ + NADPH => 2 L-Glutamate + NADP+  (cytosol)
   Genes: C813_RS25410 and gltB

Genes: C813_RS29850, glnA, C813_RS28390, gdhA, glsB, pabB, C813_RS25410, gltB